Pathway: 2-Oxocarboxylic acid metabolism - Corynebacterium heidelbergense
KEGG pathway chei01210
Organism: Corynebacterium heidelbergense (Prokaryotes > Bacteria > Actinomycetota > Corynebacterium)
The steps and any description are KEGG's general ones. This genome's genes are matched to them by orthology.
Class: Pathway map

[Valine/isoleucine biosynthesis, pyruvate => valine / 2-oxobutanoate => isoleucine (module M00019, complete in this genome)]
1. Pyruvate => (S)-2-Acetolactate. (S)-2-Acetolactate + CO2 <=> 2 Pyruvate (R00226, EC 2.2.1.6). Catalysed by acetolactate synthase I/II/III large subunit: CHEID_06290, ilvB (CHEID_06585); acetolactate synthase I/III small subunit: ilvH (CHEID_06580).
2. (S)-2-Acetolactate <=> 3-Hydroxy-3-methyl-2-oxobutanoic acid (R05071, EC 1.1.1.86). Catalysed by ketol-acid reductoisomerase: ilvC (CHEID_06575).
3. 3-Hydroxy-3-methyl-2-oxobutanoic acid => (R)-2,3-Dihydroxy-3-methylbutanoate. (R)-2,3-Dihydroxy-3-methylbutanoate + NADP+ <=> 3-Hydroxy-3-methyl-2-oxobutanoic acid + NADPH + H+ (R04440, EC 1.1.1.86). Catalysed by ketol-acid reductoisomerase: ilvC.
Alternative to steps 2-3: (S)-2-Acetolactate => (R)-2,3-Dihydroxy-3-methylbutanoate. (R)-2,3-Dihydroxy-3-methylbutanoate + NADP+ <=> (S)-2-Acetolactate + NADPH + H+ (R04439, EC 1.1.1.86). Catalysed by ketol-acid reductoisomerase: ilvC.
4. (R)-2,3-Dihydroxy-3-methylbutanoate => 3-Methyl-2-oxobutanoic acid. (R)-2,3-Dihydroxy-3-methylbutanoate <=> 3-Methyl-2-oxobutanoic acid + H2O (R04441, EC 4.2.1.9). Catalysed by dihydroxy-acid dehydratase: ilvD (CHEID_06600).
5. 3-Methyl-2-oxobutanoic acid <=> L-Valine. L-Valine + 2-Oxoglutarate <=> 3-Methyl-2-oxobutanoic acid + L-Glutamate (R01214, EC 2.6.1.42). Catalysed by branched-chain amino acid aminotransferase: ilvE2 (CHEID_03890), ilvE3 (CHEID_08110).
6. New starting compound: 2-Oxobutanoate => (S)-2-Aceto-2-hydroxybutanoate. Pyruvate + 2-Oxobutanoate <=> (S)-2-Aceto-2-hydroxybutanoate + CO2 (R08648, EC 2.2.1.6). Catalysed by acetolactate synthase I/II/III large subunit: CHEID_06290, ilvB; acetolactate synthase I/III small subunit: ilvH.
7. (S)-2-Aceto-2-hydroxybutanoate <=> (R)-3-Hydroxy-3-methyl-2-oxopentanoate (R05069, EC 1.1.1.86). Catalysed by ketol-acid reductoisomerase: ilvC.
8. (R)-3-Hydroxy-3-methyl-2-oxopentanoate => (R)-2,3-Dihydroxy-3-methylpentanoate. (R)-2,3-Dihydroxy-3-methylpentanoate + NADP+ <=> (R)-3-Hydroxy-3-methyl-2-oxopentanoate + NADPH + H+ (R05068, EC 1.1.1.86). Catalysed by ketol-acid reductoisomerase: ilvC.
9. (R)-2,3-Dihydroxy-3-methylpentanoate => (S)-3-Methyl-2-oxopentanoic acid. (R)-2,3-Dihydroxy-3-methylpentanoate <=> (S)-3-Methyl-2-oxopentanoic acid + H2O (R05070, EC 4.2.1.9). Catalysed by dihydroxy-acid dehydratase: ilvD.
10. (S)-3-Methyl-2-oxopentanoic acid <=> L-Isoleucine. L-Isoleucine + 2-Oxoglutarate <=> (S)-3-Methyl-2-oxopentanoic acid + L-Glutamate (R02199, EC 2.6.1.42). Catalysed by branched-chain amino acid aminotransferase: ilvE2, ilvE3.

[Citrate cycle, first carbon oxidation, oxaloacetate => 2-oxoglutarate (module M00010, complete in this genome)]
1. Oxaloacetate + Acetyl-CoA => Citrate. Citrate + CoA <=> Acetyl-CoA + H2O + Oxaloacetate (R00351, EC 2.3.3.1). Catalysed by citrate synthase: gltA2 (CHEID_02165).
2. Citrate => Isocitrate. Citrate <=> cis-Aconitate + H2O (R01325, EC 4.2.1.3). Catalysed by aconitate hydratase A / 2-methylisocitrate dehydratase: acn (CHEID_05035). Then: Isocitrate <=> cis-Aconitate + H2O (R01900, EC 4.2.1.3). Catalysed by aconitate hydratase A / 2-methylisocitrate dehydratase: acn. Alternatively: Citrate <=> Isocitrate (R01324, EC 4.2.1.3). Catalysed by aconitate hydratase A / 2-methylisocitrate dehydratase: acn.
3. Isocitrate => 2-Oxoglutarate. Isocitrate + NADP+ <=> Oxalosuccinate + NADPH + H+ (R01899, EC 1.1.1.42). Catalysed by isocitrate dehydrogenase: icd (CHEID_08615). Then: Oxalosuccinate <=> 2-Oxoglutarate + CO2 (R00268, EC 1.1.1.42). Catalysed by isocitrate dehydrogenase: icd. Alternatively: Isocitrate + NADP+ <=> 2-Oxoglutarate + CO2 + NADPH + H+ (R00267, EC 1.1.1.42). Catalysed by isocitrate dehydrogenase: icd.

[Ornithine biosynthesis, glutamate => ornithine (module M00028, complete in this genome)]
1. L-Glutamate => N-Acetyl-L-glutamate. Acetyl-CoA + L-Glutamate <=> CoA + N-Acetyl-L-glutamate (R00259, EC 2.3.1.1). Catalysed by glutamate N-acetyltransferase / amino-acid N-acetyltransferase: argJ (CHEID_04510); N-acetylglutamate synthase: mshD1 (CHEID_01380).
2. N-Acetyl-L-glutamate => N-Acetyl-L-glutamate 5-phosphate. ATP + N-Acetyl-L-glutamate <=> ADP + N-Acetyl-L-glutamate 5-phosphate (R02649, EC 2.7.2.8). Catalysed by acetylglutamate kinase: argB (CHEID_04515).
3. N-Acetyl-L-glutamate 5-phosphate => N-Acetyl-L-glutamate 5-semialdehyde. N-Acetyl-L-glutamate 5-semialdehyde + Orthophosphate + NADP+ <=> N-Acetyl-L-glutamate 5-phosphate + NADPH + H+ (R03443, EC 1.2.1.38). Catalysed by N-acetyl-gamma-glutamyl-phosphate reductase: argC (CHEID_04505).
4. N-Acetyl-L-glutamate 5-semialdehyde => N-Acetylornithine. N-Acetylornithine + 2-Oxoglutarate <=> N-Acetyl-L-glutamate 5-semialdehyde + L-Glutamate (R02283, EC 2.6.1.11). Catalysed by acetylornithine/N-succinyldiaminopimelate aminotransferase: argD (CHEID_04520).
5. N-Acetylornithine => L-Ornithine. N-Acetylornithine + L-Glutamate <=> L-Ornithine + N-Acetyl-L-glutamate (R02282, EC 2.3.1.35). Catalysed by glutamate N-acetyltransferase / amino-acid N-acetyltransferase: argJ.

[Leucine biosynthesis, 2-oxoisovalerate => 2-oxoisocaproate (module M00432, complete in this genome)]
1. 3-Methyl-2-oxobutanoic acid + Acetyl-CoA => alpha-Isopropylmalate. alpha-Isopropylmalate + CoA <=> Acetyl-CoA + 3-Methyl-2-oxobutanoic acid + H2O (R01213, EC 2.3.3.13). Catalysed by 2-isopropylmalate synthase: leuA (CHEID_09950).
2. alpha-Isopropylmalate => (2R,3S)-3-Isopropylmalate. alpha-Isopropylmalate <=> 2-Isopropylmaleate + H2O (R03968, EC 4.2.1.33). Catalysed by 3-isopropylmalate/(R)-2-methylmalate dehydratase large subunit: leuC (CHEID_06380); 3-isopropylmalate/(R)-2-methylmalate dehydratase small subunit: leuD (CHEID_06375). Then: (2R,3S)-3-Isopropylmalate <=> 2-Isopropylmaleate + H2O (R04001, EC 4.2.1.33). Catalysed by 3-isopropylmalate/(R)-2-methylmalate dehydratase large subunit: leuC; 3-isopropylmalate/(R)-2-methylmalate dehydratase small subunit: leuD.
3. (2R,3S)-3-Isopropylmalate => 4-Methyl-2-oxopentanoate. (2R,3S)-3-Isopropylmalate + NAD+ <=> (2S)-2-Isopropyl-3-oxosuccinate + NADH + H+ (R04426, EC 1.1.1.85). Catalysed by 3-isopropylmalate dehydrogenase: leuB (CHEID_06520). Then: 4-Methyl-2-oxopentanoate + CO2 <=> (2S)-2-Isopropyl-3-oxosuccinate (R01652). Non-enzymatic.

[Isoleucine biosynthesis, pyruvate => 2-oxobutanoate (module M00535, partly present)]
1. Pyruvate => (R)-2-Methylmalate. Reaction R07399. No gene is listed for this step.
2. (R)-2-Methylmalate => 2-Methylmaleate. (R)-2-Methylmalate <=> 2-Methylmaleate + H2O (R03896, EC 4.2.1.35). Catalysed by 3-isopropylmalate/(R)-2-methylmalate dehydratase large subunit: leuC; 3-isopropylmalate/(R)-2-methylmalate dehydratase small subunit: leuD.
3. 2-Methylmaleate => D-erythro-3-Methylmalate. 2-Methylmaleate + H2O <=> D-erythro-3-Methylmalate (R03898, EC 4.2.1.35). Catalysed by 3-isopropylmalate/(R)-2-methylmalate dehydratase large subunit: leuC; 3-isopropylmalate/(R)-2-methylmalate dehydratase small subunit: leuD.
4. D-erythro-3-Methylmalate => 2-Oxobutanoate. 2-Oxobutanoate + CO2 + NADH + H+ <=> D-erythro-3-Methylmalate + NAD+ (R00994, EC 1.1.1.85). Catalysed by 3-isopropylmalate dehydrogenase: leuB.

[Further reactions]
L-Aspartate => 4-Phospho-L-aspartate. ATP + L-Aspartate <=> ADP + 4-Phospho-L-aspartate (R00480, EC 2.7.2.4). Catalysed by aspartate kinase: lysC (CHEID_09900).
4-Phospho-L-aspartate => L-Aspartate 4-semialdehyde. L-Aspartate 4-semialdehyde + Orthophosphate + NADP+ <=> 4-Phospho-L-aspartate + NADPH + H+ (R02291, EC 1.2.1.11). Catalysed by aspartate-semialdehyde dehydrogenase: asd (CHEID_09895).
2-Oxoglutarate <=> L-Glutamate. L-Alanine + 2-Oxoglutarate <=> Pyruvate + L-Glutamate (R00258, EC 2.6.1.2). Catalysed by alanine-synthesizing transaminase: alaA (CHEID_00965).
2-Oxoglutarate => Succinyl-CoA. 2-Oxoglutarate + CoA + NAD+ <=> Succinyl-CoA + CO2 + NADH + H+ (R08549, EC 1.2.1.105). Catalysed by dihydrolipoyl dehydrogenase: lpd (CHEID_09615); multifunctional 2-oxoglutarate metabolism enzyme: odhA (CHEID_06985).
2-Oxoadipate => Glutaryl-CoA. 2-Oxoadipate + CoA + NAD+ <=> Glutaryl-CoA + CO2 + NADH + H+ (R01933, EC 1.2.1.-). Catalysed by dihydrolipoyl dehydrogenase: lpd.
Pyruvate => Acetyl-CoA. Pyruvate + CoA + NAD+ <=> Acetyl-CoA + CO2 + NADH + H+ (R00209, EC 1.2.1.104). Catalysed by pyruvate dehydrogenase E1 component: aceE (CHEID_03745); dihydrolipoyl dehydrogenase: lpd; pyruvate dehydrogenase E2 component (dihydrolipoyllysine-residue acetyltransferase): aceF (CHEID_03880).
(S)-2-Acetolactate => (R)-Acetoin. (S)-2-Acetolactate <=> (R)-Acetoin + CO2 (R02948, EC 4.1.1.5). Catalysed by acetolactate decarboxylase: alsD (CHEID_00800).
3-Methyl-2-oxobutanoic acid => 2-Methylpropanoyl-CoA. 3-Methyl-2-oxobutanoic acid + CoA + NAD+ <=> 2-Methylpropanoyl-CoA + CO2 + NADH + H+ (R01210, EC 1.2.1.25). Catalysed by dihydrolipoyl dehydrogenase: lpd.
2-Oxobutanoate <=> (S)-2-Aminobutanoate. (S)-2-Aminobutanoate + 2-Oxoglutarate <=> 2-Oxobutanoate + L-Glutamate (R10991, EC 2.6.1.42). Catalysed by branched-chain amino acid aminotransferase: ilvE2, ilvE3.
(S)-3-Methyl-2-oxopentanoic acid => (S)-2-Methylbutanoyl-CoA. (S)-3-Methyl-2-oxopentanoic acid + CoA + NAD+ <=> (S)-2-Methylbutanoyl-CoA + CO2 + NADH + H+ (R03171, EC 1.2.1.25). Catalysed by dihydrolipoyl dehydrogenase: lpd.
alpha-Isopropylmalate => (2R,3S)-3-Isopropylmalate. (2R,3S)-3-Isopropylmalate <=> alpha-Isopropylmalate (R10170, EC 4.2.1.33). Catalysed by 3-isopropylmalate/(R)-2-methylmalate dehydratase large subunit: leuC; 3-isopropylmalate/(R)-2-methylmalate dehydratase small subunit: leuD.
(2R,3S)-3-Isopropylmalate => 4-Methyl-2-oxopentanoate. (2R,3S)-3-Isopropylmalate + NAD+ <=> 4-Methyl-2-oxopentanoate + CO2 + NADH + H+ (R10052, EC 1.1.1.85). Catalysed by 3-isopropylmalate dehydrogenase: leuB.
4-Methyl-2-oxopentanoate <=> L-Leucine. L-Leucine + 2-Oxoglutarate <=> 4-Methyl-2-oxopentanoate + L-Glutamate (R01090, EC 2.6.1.42). Catalysed by branched-chain amino acid aminotransferase: ilvE2, ilvE3.
4-Methyl-2-oxopentanoate => 3-Methylbutanoyl-CoA. 4-Methyl-2-oxopentanoate + CoA + NAD+ <=> 3-Methylbutanoyl-CoA + CO2 + NADH + H+ (R01651, EC 1.2.1.25). Catalysed by dihydrolipoyl dehydrogenase: lpd.
2-(2'-Methylthio)ethylmalic acid <=> 3-(2'-Methylthio)ethylmalic acid (R08620, EC 4.2.1.170). Catalysed by 3-isopropylmalate/(R)-2-methylmalate dehydratase large subunit: leuC.
Links 2-Oxo-5-methylthiopentanoic acid and Homomethionine. 2-Oxo-5-methylthiopentanoic acid + L-Amino acid <=> Homomethionine + 2-Oxo acid (R08622, EC 2.6.1.-). Catalysed by branched-chain amino acid aminotransferase: ilvE2, ilvE3.
2-(3'-Methylthio)propylmalic acid <=> 3-(3'-Methylthio)propylmalic acid (R08624, EC 4.2.1.170). Catalysed by 3-isopropylmalate/(R)-2-methylmalate dehydratase large subunit: leuC.
Links 2-Oxo-6-methylthiohexanoic acid and Dihomomethionine. 2-Oxo-6-methylthiohexanoic acid + L-Amino acid <=> Dihomomethionine + 2-Oxo acid (R08626, EC 2.6.1.-). Catalysed by branched-chain amino acid aminotransferase: ilvE2, ilvE3.
2-(4'-Methylthio)butylmalic acid <=> 3-(4'-Methylthio)butylmalic acid (R08628, EC 4.2.1.170). Catalysed by 3-isopropylmalate/(R)-2-methylmalate dehydratase large subunit: leuC.
2-(5'-Methylthio)pentylmalic acid <=> 3-(5'-Methylthio)pentylmalic acid (R08634, EC 4.2.1.170). Catalysed by 3-isopropylmalate/(R)-2-methylmalate dehydratase large subunit: leuC.
2-(6'-Methylthio)hexylmalic acid <=> 3-(6'-Methylthio)hexylmalic acid (R08641, EC 4.2.1.170). Catalysed by 3-isopropylmalate/(R)-2-methylmalate dehydratase large subunit: leuC.
2-(7'-Methylthio)heptylmalic acid <=> 3-(7'-Methylthio)heptylmalic acid (R08645, EC 4.2.1.170). Catalysed by 3-isopropylmalate/(R)-2-methylmalate dehydratase large subunit: leuC.

[Modules complete in this genome]
Valine/isoleucine biosynthesis, pyruvate => valine / 2-oxobutanoate => isoleucine (M00019)
Ornithine biosynthesis, glutamate => ornithine (M00028)
Citrate cycle, first carbon oxidation, oxaloacetate => 2-oxoglutarate (M00010)
Citrate cycle, second carbon oxidation, 2-oxoglutarate => oxaloacetate (M00011)
Leucine biosynthesis, 2-oxoisovalerate => 2-oxoisocaproate (M00432)
Pyruvate oxidation, pyruvate => acetyl-CoA (M00307)
